One subsystem of Mergem of  translated to metanetx (mergem v1.1.0) (natJimenez/eukaryo_methods), a genome-scale metabolic model of an organism or community that the file does not name: 3 reactions and 6 genes.

1. selenide, water dikinase
   H2O + selenide + ATP => selenophosphate + phosphate + AMP  (cytosol)
   Genes: gp_EGV__NINE____FIVE____FOUR____FOUR____ZERO______FOUR____SIX______ONE__ or gp_EGW__ONE____THREE____SIX____ZERO____EIGHT______FOUR____SIX______ONE__

2. selenocysteine synthase
   an O-phospho-L-seryl-[tRNASec] + selenophosphate + H2O => an L-selenocysteinyl-[tRNAsec] + 2 phosphate  (cytosol)
   Genes: gp_EGW__ONE____TWO____FIVE____NINE____EIGHT______FOUR____SIX______ONE__

3. L-serine:tRNASec ligase (AMP-forming)
   a tRNAsec + L-serine + ATP => an L-seryl-[tRNAsec] + diphosphate + AMP  (cytosol)
   Genes: gp_EGV__NINE____THREE____ZERO____THREE____TWO______FOUR____SIX______ONE__ or gp_EGV__NINE____THREE____ZERO____THREE____ONE______FOUR____SIX______ONE__ or gp_EGW__ONE____FIVE____ONE____THREE____FIVE______FOUR____SIX______ONE__

Subsystem: L-selenocysteine biosynthesis II (archaea and eukaryotes)